# Nucleotide metabolism - Rubripirellula lacrimiformis
KEGG pathway rlc01232
Organism: Rubripirellula lacrimiformis (Prokaryotes > Bacteria > Planctomycetota > Rubripirellula)
Derived from the reference map by orthology, which does not show that the pathway is active here.
Only part of this genome's gene assignments is listed here.
Class: Pathway map

Guanine ribonucleotide biosynthesis, IMP => GDP,GTP (module M00050, complete in this genome)
1. IMP => Xanthosine 5'-phosphate. IMP + NAD+ + H2O <=> Xanthosine 5'-phosphate + NADH + H+ (R01130, EC 1.1.1.205). Catalysed by IMP dehydrogenase: guaB (K227x_42710).
2. Xanthosine 5'-phosphate => GMP. ATP + Xanthosine 5'-phosphate + Ammonia <=> AMP + Diphosphate + GMP (R01230, EC 6.3.5.2). Catalysed by GMP synthase (glutamine-hydrolysing): guaA (K227x_17450). Alternatively: ATP + Xanthosine 5'-phosphate + L-Glutamine + H2O <=> AMP + Diphosphate + GMP + L-Glutamate (R01231, EC 6.3.5.2). Catalysed by GMP synthase (glutamine-hydrolysing): guaA.
3. GMP <=> GDP. ATP + GMP <=> ADP + GDP (R00332, EC 2.7.4.8). Catalysed by guanylate kinase: gmk (K227x_63560).
4. GDP <=> GTP. ATP + GDP <=> ADP + GTP (R00330, EC 2.7.4.6). Catalysed by nucleoside-diphosphate kinase: ndk (K227x_37470).

Pyrimidine ribonucleotide biosynthesis, UMP => UDP/UTP,CDP/CTP (module M00052, complete in this genome)
1. UMP <=> UDP. ATP + UMP <=> ADP + UDP (R00158, EC 2.7.4.22). Catalysed by uridylate kinase: pyrH (K227x_43630).
2. UDP <=> UTP. ATP + UDP <=> ADP + UTP (R00156, EC 2.7.4.6). Catalysed by nucleoside-diphosphate kinase: ndk.
3. UTP => CTP. ATP + UTP + Ammonia <=> ADP + Orthophosphate + CTP (R00571, EC 6.3.4.2). Catalysed by CTP synthase: pyrG (K227x_10030). Alternatively: ATP + UTP + L-Glutamine + H2O <=> ADP + Orthophosphate + CTP + L-Glutamate (R00573, EC 6.3.4.2). Catalysed by CTP synthase: pyrG.
4. CTP <=> CDP. ATP + CDP <=> ADP + CTP (R00570, EC 2.7.4.6). Catalysed by nucleoside-diphosphate kinase: ndk.

Adenine ribonucleotide biosynthesis, IMP => ADP,ATP (module M00049, complete in this genome)
1. IMP => N6-(1,2-Dicarboxyethyl)-AMP. GTP + IMP + L-Aspartate <=> GDP + Orthophosphate + N6-(1,2-Dicarboxyethyl)-AMP (R01135, EC 6.3.4.4). Catalysed by adenylosuccinate synthase: purA (K227x_46400).
2. N6-(1,2-Dicarboxyethyl)-AMP => AMP. N6-(1,2-Dicarboxyethyl)-AMP <=> Fumarate + AMP (R01083, EC 4.3.2.2). Catalysed by adenylosuccinate lyase: purB (K227x_08920).
3. AMP <=> ADP. ATP + AMP <=> 2 ADP (R00127, EC 2.7.4.3). Catalysed by adenylate kinase: adk_1 (K227x_33760), adk_2 (K227x_44440), adk_3 (K227x_49900).
4. ADP <=> ATP. ATP + NDP <=> ADP + Nucleoside triphosphate (R00331, EC 2.7.4.6). Catalysed by nucleoside-diphosphate kinase: ndk.

Deoxyribonucleotide biosynthesis, ADP/GDP/CDP/UDP => dATP/dGTP/dCTP/dUTP (module M00053, partly present)
1. ADP => dADP. dADP + Thioredoxin disulfide + H2O <=> Thioredoxin + ADP (R02017, EC 1.17.4.1). Catalysed by ribonucleoside-diphosphate reductase alpha chain: nrdJ (K227x_45910).
2. dADP <=> dATP. ATP + dADP <=> ADP + dATP (R01137, EC 2.7.4.6). Catalysed by nucleoside-diphosphate kinase: ndk.
3. New starting compound: GDP => dGDP. dGDP + Thioredoxin disulfide + H2O <=> GDP + Thioredoxin (R02019, EC 1.17.4.1). Catalysed by ribonucleoside-diphosphate reductase alpha chain: nrdJ.
4. dGDP <=> dGTP. ATP + dGDP <=> ADP + dGTP (R01857, EC 2.7.4.6). Catalysed by nucleoside-diphosphate kinase: ndk.
5. New starting compound: CDP => dCDP. dCDP + Thioredoxin disulfide + H2O <=> Thioredoxin + CDP (R02024, EC 1.17.4.1). Catalysed by ribonucleoside-diphosphate reductase alpha chain: nrdJ.
6. dCDP <=> dCTP. ATP + dCDP <=> ADP + dCTP (R02326, EC 2.7.4.6). Catalysed by nucleoside-diphosphate kinase: ndk.
7. New starting compound: UDP <=> dUDP. dUDP + Thioredoxin disulfide + H2O <=> Thioredoxin + UDP (R02018, EC 1.17.4.1). Catalysed by ribonucleoside-diphosphate reductase alpha chain: nrdJ.
8. dUDP <=> dUTP. ATP + dUDP <=> ADP + dUTP (R02331, EC 2.7.4.6). Catalysed by nucleoside-diphosphate kinase: ndk.

Guanine ribonucleotide degradation, GMP => Urate (module M00959, partly present)
1. GMP => Guanosine. GMP + H2O <=> Guanosine + Orthophosphate (R01227, EC 3.1.3.5). Catalysed by 5'/3'-nucleotidase: surE_1 (K227x_02120), surE_2 (K227x_17440), K227x_62410.
2. Guanosine <=> Guanine. Guanosine + Orthophosphate <=> Guanine + alpha-D-Ribose 1-phosphate (R02147, EC 2.4.2.1). Catalysed by purine-nucleoside phosphorylase: punA_1 (K227x_59480), punA_2 (K227x_59490).
3. Guanine => Xanthine. Reaction R01676.
4. Xanthine => Urate. Reaction R02103 or R02107.

Further reactions
  dUMP => dTMP. dUMP + 5,10-Methylenetetrahydrofolate <=> Dihydrofolate + dTMP (R02101, EC 2.1.1.45). Catalysed by thymidylate synthase: thyA (K227x_12540).
  dTDP <=> dTTP. ATP + dTDP <=> ADP + dTTP (R02093, EC 2.7.4.6). Catalysed by nucleoside-diphosphate kinase: ndk.
  IMP => Inosine. IMP + H2O <=> Inosine + Orthophosphate (R01126, EC 3.1.3.5). Catalysed by 5'/3'-nucleotidase: surE_1, surE_2, K227x_62410.
  AMP => Adenosine. AMP + H2O <=> Adenosine + Orthophosphate (R00183, EC 3.1.3.5). Catalysed by 5'/3'-nucleotidase: surE_1, surE_2, K227x_62410.
  Inosine <=> Hypoxanthine. Inosine + Orthophosphate <=> Hypoxanthine + alpha-D-Ribose 1-phosphate (R01863, EC 2.4.2.1). Catalysed by purine-nucleoside phosphorylase: punA_1, punA_2.
  AMP => Adenine. AMP + H2O <=> Adenine + D-Ribose 5-phosphate (R00182, EC 3.2.2.4). Catalysed by AMP nucleosidase: amn (K227x_11380).
  Adenine <=> AMP. AMP + Diphosphate <=> Adenine + 5-Phospho-alpha-D-ribose 1-diphosphate (R00190, EC 2.4.2.7). Catalysed by adenine phosphoribosyltransferase: apt (K227x_50940).
  Hypoxanthine => IMP. IMP + Diphosphate <=> Hypoxanthine + 5-Phospho-alpha-D-ribose 1-diphosphate (R01132, EC 2.4.2.8). Catalysed by hypoxanthine phosphoribosyltransferase: hpt (K227x_31820).
  dGTP => Deoxyguanosine. dGTP + H2O <=> Deoxyguanosine + Triphosphate (R01856, EC 3.1.5.1). Catalysed by dGTPase: dgt (K227x_49770).
  dGMP => Deoxyguanosine. dGMP + H2O <=> Deoxyguanosine + Orthophosphate (R01968, EC 3.1.3.5). Catalysed by 5'/3'-nucleotidase: surE_1, surE_2, K227x_62410.
  Deoxyguanosine <=> Guanine. Deoxyguanosine + Orthophosphate <=> Guanine + 2-Deoxy-D-ribose 1-phosphate (R01969, EC 2.4.2.1). Catalysed by purine-nucleoside phosphorylase: punA_1, punA_2.
  Guanine => GMP. GMP + Diphosphate <=> Guanine + 5-Phospho-alpha-D-ribose 1-diphosphate (R01229, EC 2.4.2.8). Catalysed by hypoxanthine phosphoribosyltransferase: hpt.
  dGMP <=> dGDP. ATP + dGMP <=> ADP + dGDP (R02090, EC 2.7.4.8). Catalysed by guanylate kinase: gmk.
  Cytosine => Uracil. Cytosine + H2O <=> Uracil + Ammonia (R00974, EC 3.5.4.1). Catalysed by cytosine/creatinine deaminase: tadA_2 (K227x_47190).
  Uracil => UMP. UMP + Diphosphate <=> Uracil + 5-Phospho-alpha-D-ribose 1-diphosphate (R00966, EC 2.4.2.9). Catalysed by uracil phosphoribosyltransferase: upp (K227x_46270).
  UMP => Uridine. UMP + H2O <=> Uridine + Orthophosphate (R00963, EC 3.1.3.5). Catalysed by 5'/3'-nucleotidase: surE_1, surE_2, K227x_62410.
  Uridine <=> Uracil. Uridine + Orthophosphate <=> Uracil + alpha-D-Ribose 1-phosphate (R01876, EC 2.4.2.2). Catalysed by pyrimidine-nucleoside phosphorylase: pdp (K227x_50740).
  CMP => Cytidine. CMP + H2O <=> Cytidine + Orthophosphate (R00511, EC 3.1.3.5). Catalysed by 5'/3'-nucleotidase: surE_1, surE_2, K227x_62410.
  CMP <=> CDP. ATP + CMP <=> ADP + CDP (R00512, EC 2.7.4.25). Catalysed by CMP/dCMP kinase: cmk (K227x_26710).
  Cytidine => Uridine. Cytidine + H2O <=> Uridine + Ammonia (R01878, EC 3.5.4.5). Catalysed by cytidine deaminase: cdd (K227x_50750).
  Cytidine <=> Cytosine. Cytidine + Orthophosphate <=> Cytosine + alpha-D-Ribose 1-phosphate (R02296, EC 2.4.2.2). Catalysed by pyrimidine-nucleoside phosphorylase: pdp.
  dUMP => Deoxyuridine. dUMP + H2O <=> Deoxyuridine + Orthophosphate (R02102, EC 3.1.3.5). Catalysed by 5'/3'-nucleotidase: surE_1, surE_2, K227x_62410.
  Deoxyuridine => dUMP. ATP + Deoxyuridine <=> ADP + dUMP (R02099, EC 2.7.1.21). Catalysed by thymidine kinase: tdk (K227x_16220).
  dCMP => Deoxycytidine. dCMP + H2O <=> Deoxycytidine + Orthophosphate (R01664, EC 3.1.3.5). Catalysed by 5'/3'-nucleotidase: surE_1, surE_2, K227x_62410.
  dCMP <=> dCDP. ATP + dCMP <=> ADP + dCDP (R01665, EC 2.7.4.25). Catalysed by CMP/dCMP kinase: cmk.
  Deoxycytidine => Deoxyuridine. Deoxycytidine + H2O <=> Deoxyuridine + Ammonia (R02485, EC 3.5.4.5). Catalysed by cytidine deaminase: cdd.
  dCTP => dUTP. dCTP + H2O <=> dUTP + Ammonia (R02325, EC 3.5.4.13). Catalysed by dCTP deaminase: dcd (K227x_30430).
  dTMP => Thymidine. dTMP + H2O <=> Thymidine + Orthophosphate (R01569, EC 3.1.3.5). Catalysed by 5'/3'-nucleotidase: surE_1, surE_2, K227x_62410.
  Thymidine => dTMP. ATP + Thymidine <=> ADP + dTMP (R01567, EC 2.7.1.21). Catalysed by thymidine kinase: tdk.
  Thymidine <=> Thymine. Thymidine + Orthophosphate <=> Thymine + 2-Deoxy-D-ribose 1-phosphate (R01570, EC 2.4.2.2). Catalysed by pyrimidine-nucleoside phosphorylase: pdp.
  dTTP => dTMP. dTTP + H2O <=> dTMP + Diphosphate (R11323, EC 3.6.1.-). Catalysed by nucleoside triphosphate pyrophosphatase: yhdE (K227x_44090).
  Adenosine <=> Adenine. Adenosine + Orthophosphate <=> Adenine + alpha-D-Ribose 1-phosphate (R01561, EC 2.4.2.1). Catalysed by purine-nucleoside phosphorylase: punA_1, punA_2.
  Xanthine => Xanthosine 5'-phosphate. Xanthosine 5'-phosphate + Diphosphate <=> Xanthine + 5-Phospho-alpha-D-ribose 1-diphosphate (R02142, EC 2.4.2.8). Catalysed by hypoxanthine phosphoribosyltransferase: hpt.
  Xanthosine 5'-phosphate => Xanthosine. Xanthosine 5'-phosphate + H2O <=> Xanthosine + Orthophosphate (R02719, EC 3.1.3.5). Catalysed by 5'/3'-nucleotidase: surE_1, surE_2, K227x_62410.
  Xanthosine <=> Xanthine. Xanthosine + Orthophosphate <=> Xanthine + alpha-D-Ribose 1-phosphate (R02297, EC 2.4.2.1). Catalysed by purine-nucleoside phosphorylase: punA_1, punA_2.
  UTP => UMP. UTP + H2O <=> UMP + Diphosphate (R00662, EC 3.6.1.-). Catalysed by nucleoside triphosphate pyrophosphatase: yhdE.
  CTP => CMP. CTP + H2O <=> CMP + Diphosphate (R00515, EC 3.6.1.-). Catalysed by nucleoside triphosphate pyrophosphatase: yhdE.
  dIDP <=> dITP. ATP + dIDP <=> ADP + dITP (R03530, EC 2.7.4.6). Catalysed by nucleoside-diphosphate kinase: ndk.
  2'-Deoxyinosine 5'-phosphate => Deoxyinosine. 2'-Deoxyinosine 5'-phosphate + H2O <=> Deoxyinosine + Orthophosphate (R12958, EC 3.1.3.5). Catalysed by 5'/3'-nucleotidase: surE_1, surE_2, K227x_62410.
  Deoxyinosine <=> Hypoxanthine. Deoxyinosine + Orthophosphate <=> Hypoxanthine + 2-Deoxy-D-ribose 1-phosphate (R02748, EC 2.4.2.1). Catalysed by purine-nucleoside phosphorylase: punA_1, punA_2.
  IDP <=> ITP. ATP + IDP <=> ADP + ITP (R00722, EC 2.7.4.6). Catalysed by nucleoside-diphosphate kinase: ndk.
  dAMP <=> dADP. ATP + dAMP <=> ADP + dADP (R01547, EC 2.7.4.3). Catalysed by adenylate kinase: adk_1, adk_2, adk_3.
  dAMP => Deoxyadenosine. dAMP + H2O <=> Deoxyadenosine + Orthophosphate (R02088, EC 3.1.3.5). Catalysed by 5'/3'-nucleotidase: surE_1, surE_2, K227x_62410.
  Deoxyadenosine <=> Adenine. Deoxyadenosine + Orthophosphate <=> Adenine + 2-Deoxy-D-ribose 1-phosphate (R02557, EC 2.4.2.1). Catalysed by purine-nucleoside phosphorylase: punA_1, punA_2.

Modules complete in this genome
  Adenine ribonucleotide biosynthesis, IMP => ADP,ATP (M00049)
  Guanine ribonucleotide biosynthesis, IMP => GDP,GTP (M00050)
  Pyrimidine ribonucleotide biosynthesis, UMP => UDP/UTP,CDP/CTP (M00052)
